Glycine, serine and threonine metabolism in Alistipes shahii WAL 8301
Subsystem of . (ModelSEED/MicrobiomeNotebooks), a genome-scale metabolic model of Alistipes shahii WAL 8301. It holds 19 reactions and 21 genes.
The model file names no subsystems; reactions are grouped by the subsystem or pathway that their identifiers have in BiGG, VMH, KEGG or MetaCyc, so a group may be only a fragment of its pathway.

reaction | equation | compartment | EC | gene rule | PMID
ATP:L-aspartate 4-phosphotransferase | ATP + L-Aspartate ⇌ ADP + 4-Phospho-L-aspartate | cytosol | 2.7.2.4 | PBKEAC_09835 | -
L-Aspartate-4-semialdehyde:NADP+ oxidoreductase (phosphorylating) | NADPH + H+ + 4-Phospho-L-aspartate → NADP + Phosphate + L-Aspartate4-semialdehyde | cytosol | 1.2.1.11 | PBKEAC_09885 | -
L-Homoserine:NAD+ oxidoreductase | NAD + L-Homoserine ⇌ NADH + H+ + L-Aspartate4-semialdehyde | cytosol | 1.1.1.3 | PBKEAC_15940 | -
L-Homoserine:NADP+ oxidoreductase | NADP + L-Homoserine ⇌ NADPH + H+ + L-Aspartate4-semialdehyde | cytosol | 1.1.1.3 | PBKEAC_15940 | -
ATP:(R)-glycerate 3-phosphotransferase | ATP + Glycerate → ADP + H+ + 3-Phosphoglycerate | cytosol | 2.7.1.31 | PBKEAC_02840 | -
3-Phospho-D-glycerate:NAD+ 2-oxidoreductase | NAD + 3-Phosphoglycerate ⇌ NADH + H+ + 3-Phosphonooxypyruvate | cytosol | 1.1.1.95 | PBKEAC_14560 or PBKEAC_16055 | -
3-Phosphoserine:2-oxoglutarate aminotransferase | 2-Oxoglutarate + phosphoserine ⇌ L-Glutamate + 3-Phosphonooxypyruvate | cytosol | 2.6.1.52 | PBKEAC_16060 | -
ATP:L-homoserine O-phosphotransferase | ATP + L-Homoserine → ADP + H+ + O-Phospho-L-homoserine | cytosol | 2.7.1.39 | PBKEAC_01915 | -
O-phospho-L-homoserine phosphate-lyase (adding water;L-threonine-forming) | H2O + O-Phospho-L-homoserine → Phosphate + L-Threonine | cytosol | 4.2.3.1, 4.2.99.2 | PBKEAC_01910 | -
L-Threonine:NAD+ oxidoreductase | NAD + L-Threonine ⇌ NADH + H+ + L-2-Amino-acetoacetate | cytosol | 1.1.1.103 | PBKEAC_09250 | -
O-phospho-L-serine phosphohydrolase | H2O + phosphoserine → Phosphate + L-Serine | cytosol | 3.1.3.3 | PBKEAC_00145 or PBKEAC_07540 | -
L-serine ammonia-lyase | L-Serine → NH3 + Pyruvate | cytosol | 4.2.1.13, 4.3.1.17, 4.3.1.19 | PBKEAC_11660 and PBKEAC_11660 | -
5,10-Methylenetetrahydrofolate:glycine hydroxymethyltransferase | H2O + Glycine + 5-10-Methylenetetrahydrofolate ⇌ L-Serine + Tetrahydrofolate | cytosol | 2.1.2.1 | PBKEAC_15075 | -
S-aminomethyldihydrolipoylprotein:(6S)-tetrahydrofolate aminomethyltransferase (ammonia-forming) | Tetrahydrofolate + S-Aminomethyldihydrolipoylprotein → NH3 + 5-10-Methylenetetrahydrofolate + Dihydrolipolprotein | cytosol | 2.1.2.10 | PBKEAC_09810 and PBKEAC_04785 | -
dihydrolipoylprotein:NAD+ oxidoreductase | NAD + Dihydrolipolprotein ⇌ NADH + H+ + Lipoylprotein | cytosol | 1.8.1.4 | PBKEAC_16115 | -
glycine:lipoylprotein oxidoreductase (decarboxylating and acceptor-aminomethylating) | Glycine + H+ + Lipoylprotein → CO2 + S-Aminomethyldihydrolipoylprotein | cytosol | 1.4.4.2 | PBKEAC_09460 | -
choline dehydrogenase | NAD + Choline ⇌ NADH + H+ + Betaine aldehyde | cytosol | 1.1.1.1 | PBKEAC_03290 | -
Acetyl-CoA:glycine C-acetyltransferase | Acetyl-CoA + Glycine → CoA + L-2-Amino-acetoacetate | cytosol | 2.3.1.29 | PBKEAC_07880 or PBKEAC_08915 | -
L-cystathionine cysteine-lyase (deaminating; 2-oxobutanoate-forming) | H2O + Cystathionine → NH3 + L-Cysteine + 2-Oxobutyrate | cytosol | 4.4.1.1 | - | -

Genes: PBKEAC_11660, PBKEAC_16115, PBKEAC_09835, PBKEAC_02840, PBKEAC_15075, PBKEAC_15940, PBKEAC_09885, PBKEAC_01915, PBKEAC_00145, PBKEAC_07540, PBKEAC_01910, PBKEAC_09460, PBKEAC_14560, PBKEAC_16055, PBKEAC_09810, PBKEAC_04785, PBKEAC_09250, PBKEAC_03290, PBKEAC_07880, PBKEAC_08915, PBKEAC_16060